Pathway: Exopolysaccharide biosynthesis - Corynebacterium ulcerans 131002
KEGG pathway cuj00543
Organism: Corynebacterium ulcerans 131002 (Prokaryotes > Bacteria > Actinomycetota > Corynebacterium)
The steps and any description are KEGG's general ones. This genome's genes are matched to them by orthology.
Class: Metabolism > Glycan biosynthesis and metabolism

## Genes
rfe (CUL131002_0908): Undecaprenyl-phosphate alpha-N-acetylglucosaminyl 1-phosphate transferase [K02851; EC 2.7.8.33, 2.7.8.35]
cysE (CUL131002_1803): Serine acetyltransferase [K00640; EC 2.3.1.30]
